Transport, Outer Membrane Porin in an organism or community that the file does not name
Subsystem of SRR9220773.asm1 (Gibbons-Lab/2021_microbiome_course_data), a genome-scale metabolic model of an organism or community that the file does not name. It holds 78 reactions and 1 gene.
The model file names no subsystems; reactions are grouped by the subsystem or pathway that their identifiers have in BiGG, VMH, KEGG or MetaCyc, so a group may be only a fragment of its pathway.

reaction | equation | compartment | EC | gene rule | PMID
3AMP transport via diffusion (extracellular to periplasm) | 3 AMP [extracellular space] <-> 3 AMP [periplasm] | several | - | - | -
3CMP transport via diffusion (extracellular to periplasm) | 3 CMP [extracellular space] <-> 3 CMP [periplasm] | several | - | - | -
3GMP transport via diffusion (extracellular to periplasm) | Guanosine 3 phosphate [extracellular space] <-> Guanosine 3 phosphate [periplasm] | several | - | - | -
3UMP transport via diffusion (extracellular to periplasm) | 3 UMP [extracellular space] <-> 3 UMP [periplasm] | several | - | - | -
4-aminobutyrate transport via diffusion (extracellular to periplasm) | 4-Aminobutanoate [extracellular space] <-> 4-Aminobutanoate [periplasm] | several | - | - | -
N-Acetyl-D-glucosamine transport via diffusion (extracellular to periplasm) | N-Acetyl-D-glucosamine [extracellular space] <-> N-Acetyl-D-glucosamine [periplasm] | several | - | - | -
Adenine transport via diffusion (extracellular to periplasm) | Adenine [extracellular space] <-> Adenine [periplasm] | several | - | - | -
Alpha-ketoglutarate transport via diffusion (extracellular to periplasm) | 2-Oxoglutarate [extracellular space] <-> 2-Oxoglutarate [periplasm] | several | - | - | -
L-alanine transport via diffusion (extracellular to periplasm) | L-Alanine [extracellular space] <-> L-Alanine [periplasm] | several | - | - | -
AMP transport via diffusion (extracellular to periplasm) | AMP [extracellular space] <-> AMP [periplasm] | several | - | - | -
GlcNAc-anhMurNAc transport via diffusion (extracellular to periplasm) | N-Acetyl-D-glucosamine(anhydrous)N-Acetylmuramic acid [extracellular space] <-> N-Acetyl-D-glucosamine(anhydrous)N-Acetylmuramic acid [periplasm] | several | - | - | -
L-arginine transport via diffusion (extracellular to periplasm) | L-Arginine [extracellular space] <-> L-Arginine [periplasm] | several | - | - | -
Beta-alanine transport via diffusion (extracellular to periplasm) | Beta-Alanine [extracellular space] <-> Beta-Alanine [periplasm] | several | - | - | -
Cadmium (Cd+2) transport via diffusion (extracellular to periplasm) | Cadmium [extracellular space] <-> Cadmium [periplasm] | several | - | - | -
Choline transport via diffusion (extracellular to periplasm) | Choline [extracellular space] <-> Choline [periplasm] | several | - | - | -
Chitobiose transport via diffusion (extracellular to periplasm) | N,N'-diacetylchitobiose [extracellular space] <-> N,N'-diacetylchitobiose [periplasm] | several | - | - | -
Citrate transport via diffusion (extracellular to periplasm) | Citrate [extracellular space] <-> Citrate [periplasm] | several | - | - | -
Cellobiose transport transport via diffusion extracellular to periplasm | Cellobiose [extracellular space] <-> Cellobiose [periplasm] | several | - | - | -
Chloride (Cl-1) transport via diffusion (extracellular to periplasm) | Chloride [extracellular space] <-> Chloride [periplasm] | several | - | - | -
CMP transport via diffusion (extracellular to periplasm) | CMP [extracellular space] <-> CMP [periplasm] | several | - | - | -
Chloramphenicol transport via diffusion (extracellular to periplasm) | Chloramphenicol [extracellular space] <-> Chloramphenicol [periplasm] | several | - | - | -
CO2 transport via diffusion (extracellular to periplasm) | CO2 [extracellular space] <-> CO2 [periplasm] | several | - | none (spontaneous) | -
L-carnitine transport via diffusion (extracellular to periplasm) | L-Carnitine [extracellular space] <-> L-Carnitine [periplasm] | several | - | - | -
D-serine transport via diffusion (extracellular to periplasm) | D-Serine [extracellular space] <-> D-Serine [periplasm] | several | - | - | -
Ethanolamine transport via diffusion (extracellular) | Ethanolamine [extracellular space] <-> Ethanolamine [periplasm] | several | - | - | -
Iron (II) transport via diffusion (extracellular to periplasm) | Fe2+ [extracellular space] <-> Fe2+ [periplasm] | several | - | - | -
Iron (III) transport via diffusion (extracellular to periplasm) | Iron (Fe3+) [extracellular space] <-> Iron (Fe3+) [periplasm] | several | - | - | -
Glycero-3-phosphocholine transport via diffusion (extracellular to periplasm) | Sn-Glycero-3-phosphocholine [extracellular space] <-> Sn-Glycero-3-phosphocholine [periplasm] | several | - | - | -
Glycero-3-phosphoethanolamine transport via diffusion (extracellular to periplasm) | Sn-Glycero-3-phosphoethanolamine [extracellular space] <-> Sn-Glycero-3-phosphoethanolamine [periplasm] | several | - | - | -
Glycero-3-phospho-1-inositol transport via diffusion (extracellular to periplasm) | Sn-Glycero-3-phospho-1-inositol [extracellular space] <-> Sn-Glycero-3-phospho-1-inositol [periplasm] | several | - | - | -
L-glutamine transport via diffusion (extracellular to periplasm) | L-Glutamine [extracellular space] <-> L-Glutamine [periplasm] | several | - | - | -
Glycine betaine transport via diffusion (extracellular to periplasm) | Glycine betaine [extracellular space] <-> Glycine betaine [periplasm] | several | - | - | -
Glycerol-2-phosphate transport via diffusion (extracellular to periplasm) | Glycerol 2-phosphate [extracellular space] <-> Glycerol 2-phosphate [periplasm] | several | - | - | -
GMP transport via diffusion (extracellular to periplasm) | GMP [extracellular space] <-> GMP [periplasm] | several | - | - | -
Guanosine transport via diffusion (extracellular to periplasm) | Guanosine [extracellular space] <-> Guanosine [periplasm] | several | - | - | -
H2O transport via diffusion (extracellular to periplasm) | H2O [extracellular space] <-> H2O [periplasm] | several | - | none (spontaneous) | -
L-histidine transport via diffusion (extracellular to periplasm) | L-Histidine [extracellular space] <-> L-Histidine [periplasm] | several | - | - | -
Hexanoate transport via diffusion (extracellular to periplasm) | Hexanoate (n-C6:0) [extracellular space] <-> Hexanoate (n-C6:0) [periplasm] | several | - | - | -
L-isoleucine transport via diffusion (extracellular to periplasm) | L-Isoleucine [extracellular space] <-> L-Isoleucine [periplasm] | several | - | - | -
L-alanyl-L-glutamate transport via diffusion (extracellular to periplasm) | L-alanine-L-glutamate [extracellular space] <-> L-alanine-L-glutamate [periplasm] | several | - | - | -
L-lysine transport via diffusion (extracellular to periplasm) | L-Lysine [extracellular space] <-> L-Lysine [periplasm] | several | - | - | -
D-mannose transport via diffusion (extracellular to periplasm) | D-Mannose [extracellular space] <-> D-Mannose [periplasm] | several | - | - | -
Methanol transport via diffusion (extracellular to periplasm) | Methanol [extracellular space] <-> Methanol [periplasm] | several | - | none (spontaneous) | -
D-methionine transport via diffusion (extracellular to periplasm) | D-Methionine [extracellular space] <-> D-Methionine [periplasm] | several | - | - | -
L-methionine transport via diffusion (extracellular to periplasm) | L-Methionine [extracellular space] <-> L-Methionine [periplasm] | several | - | - | -
Magnesium (Mg+2) transport via diffusion (extracellular to periplasm) | Magnesium [extracellular space] <-> Magnesium [periplasm] | several | - | - | -
S-methyl-L-methionine transport via diffusion (extracellular to periplasm) | S-Methyl-L-methionine [extracellular space] <-> S-Methyl-L-methionine [periplasm] | several | - | - | -
Ammonia transport via diffusion (extracellular to periplasm) | Ammonium [extracellular space] <-> Ammonium [periplasm] | several | - | none (spontaneous) | -
NMN transport via diffusion (extracellular to periplasm) | NMN [extracellular space] <-> NMN [periplasm] | several | - | - | -
Nitrite transport via diffusion (extracellular to periplasm) | Nitrite [extracellular space] <-> Nitrite [periplasm] | several | - | - | -
Nitrate transport via diffusion (extracellular to periplasm) | Nitrate [extracellular space] <-> Nitrate [periplasm] | several | - | - | -
Oxygen transport via diffusion (extracellular to periplasm) | O2 [extracellular space] <-> O2 [periplasm] | several | - | none (spontaneous) | -
Ornithine transport via diffusion (extracellular to periplasm) | Ornithine [extracellular space] <-> Ornithine [periplasm] | several | - | - | -
Phenethylacetaldehyde transport via diffusion (extracellular to periplasm) | Phenylacetaldehyde [extracellular space] <-> Phenylacetaldehyde [periplasm] | several | - | - | -
Phenethylamine transport via diffusion (extracellular to periplasm) | Phenethylamine [extracellular space] <-> Phenethylamine [periplasm] | several | - | - | -
Propionate transport via diffusion | Propionate (n-C3:0) [extracellular space] <-> Propionate (n-C3:0) [periplasm] | several | - | - | -
Phosphonate transport via diffusion (extracellular to periplasm) | Phosphonate [extracellular space] <-> Phosphonate [periplasm] | several | - | - | -
L-proline transport via diffusion (extracellular to periplasm) | L-Proline [extracellular space] <-> L-Proline [periplasm] | several | - | - | -
Phospho-L-serine transport via diffusion (extracellular to periplasm) | O-Phospho-L-serine [extracellular space] <-> O-Phospho-L-serine [periplasm] | several | - | - | -
Putrescine transport via diffusion (extracellular to periplasm) | Putrescine [extracellular space] <-> Putrescine [periplasm] | several | - | - | -
Ribose 5-phosphate transport via diffusion (extracellular to periplasm) | Alpha-D-Ribose 5-phosphate [extracellular space] <-> Alpha-D-Ribose 5-phosphate [periplasm] | several | - | - | -
Raffinose transport transport via diffusion extracellular to periplasm | Raffinose [extracellular space] <-> Raffinose [periplasm] | several | - | - | -
Selenate transport via diffusion (extracellular to periplasm) | Selenate [extracellular space] <-> Selenate [periplasm] | several | - | - | -
Shikimate transport via diffusion (extracellular to periplasm) | Shikimate [extracellular space] <-> Shikimate [periplasm] | several | - | - | -
Selenite transport via diffusion (extracellular to periplasm) | Selenite [extracellular space] <-> Selenite [periplasm] | several | - | - | -
Sulfite transport via diffusion (extracellular to periplasm) | Sulfite [extracellular space] <-> Sulfite [periplasm] | several | - | - | -
Sulfate transport via diffusion (extracellular to periplasm) | Sulfate [extracellular space] <-> Sulfate [periplasm] | several | - | - | -
Sucrose transport transport via diffusion (extracellular to periplasm) | Sucrose [extracellular space] <-> Sucrose [periplasm] | several | - | - | -
Sucrose transport via permease | Sucrose [periplasm] -> Sucrose [cytosol] | several | - | k141_22_142 | -
Tetrathionate transport via diffusion extracellular to periplasm | Tetrathionate [extracellular space] <-> Tetrathionate [periplasm] | several | - | - | -
Phospho-L-threonine transport via diffusion (extracellular to periplasm) | L-Threonine O-3-phosphate [extracellular space] <-> L-Threonine O-3-phosphate [periplasm] | several | - | - | -
Trehalose transport via diffusion (extracellular to periplasm) | Trehalose [extracellular space] <-> Trehalose [periplasm] | several | - | - | -
UDPglucose transport via diffusion (extracellular to periplasm) | UDPglucose [extracellular space] <-> UDPglucose [periplasm] | several | - | - | -
Uric acid transport | Urate [extracellular space] <-> Urate [periplasm] | several | - | - | -
Uracil transport via diffusion (extracellular to periplasm) | Uracil [extracellular space] <-> Uracil [periplasm] | several | - | - | -
L-valine transport via diffusion (extracellular to periplasm) | L-Valine [extracellular space] <-> L-Valine [periplasm] | several | - | - | -
Xanthine transport via diffusion (extracellular to periplasm) | Xanthine [extracellular space] <-> Xanthine [periplasm] | several | - | - | -
D-xylose transport via diffusion (extracellular to periplasm) | D-Xylose [extracellular space] <-> D-Xylose [periplasm] | several | - | - | -